A KEGG organism pathway
Organism: Escherichia coli O17:K52:H18 UMN026 (ExPEC) (Prokaryotes > Bacteria > Enterobacteria > Escherichia)
Genes are placed on KEGG's reference pathway by orthology. The organism may not use every step.

Reaction sequence 1 (genes listed for only part of it):
(1) GTP => Formamidopyrimidine nucleoside triphosphate. GTP + H2O <=> Formamidopyrimidine nucleoside triphosphate (R00428, EC 3.5.4.16). Catalysed by GTP cyclohydrolase IA: folE (ECUMN_2487).
(2) Formamidopyrimidine nucleoside triphosphate => 2,5-Diaminopyrimidine nucleoside triphosphate. Formamidopyrimidine nucleoside triphosphate + H2O <=> 2,5-Diaminopyrimidine nucleoside triphosphate + Formate (R05046, EC 3.5.4.16). Catalysed by GTP cyclohydrolase IA: folE.
(3) 2,5-Diaminopyrimidine nucleoside triphosphate <=> 2,5-Diamino-6-(5'-triphosphoryl-3',4'-trihydroxy-2'-oxopentyl)-amino-4-oxopyrimidine (R05048, EC 3.5.4.16). Catalysed by GTP cyclohydrolase IA: folE.
(4) 2,5-Diamino-6-(5'-triphosphoryl-3',4'-trihydroxy-2'-oxopentyl)-amino-4-oxopyrimidine => 7,8-Dihydroneopterin 3'-triphosphate. 7,8-Dihydroneopterin 3'-triphosphate + H2O <=> 2,5-Diamino-6-(5'-triphosphoryl-3',4'-trihydroxy-2'-oxopentyl)-amino-4-oxopyrimidine (R04639, EC 3.5.4.16). Catalysed by GTP cyclohydrolase IA: folE.
(5) 7,8-Dihydroneopterin 3'-triphosphate => Dihydroneopterin phosphate. 7,8-Dihydroneopterin 3'-triphosphate + H2O <=> Dihydroneopterin phosphate + Diphosphate (R04638, EC 3.6.1.67). Catalysed by dihydroneopterin triphosphate diphosphatase: nudB (ECUMN_2163).
(6) Dihydroneopterin phosphate => 7,8-Dihydroneopterin. Reaction R04621. No gene is listed for this step.
  Alternative to steps 5-6: 7,8-Dihydroneopterin 3'-triphosphate => 7,8-Dihydroneopterin. 7,8-Dihydroneopterin 3'-triphosphate + 3 H2O <=> 7,8-Dihydroneopterin + 3 Orthophosphate (R04620, EC 3.1.3.1). Catalysed by alkaline phosphatase: phoA (ECUMN_0421).
(7) 7,8-Dihydroneopterin => 6-(Hydroxymethyl)-7,8-dihydropterin. 7,8-Dihydroneopterin <=> Glycolaldehyde + 6-(Hydroxymethyl)-7,8-dihydropterin (R03504, EC 4.1.2.25). Catalysed by 7,8-dihydroneopterin aldolase/epimerase/oxygenase: folB (ECUMN_3541).
(8) 6-(Hydroxymethyl)-7,8-dihydropterin => 6-Hydroxymethyl-7,8-dihydropterin diphosphate. ATP + 6-(Hydroxymethyl)-7,8-dihydropterin <=> AMP + 6-Hydroxymethyl-7,8-dihydropterin diphosphate (R03503, EC 2.7.6.3). Catalysed by 2-amino-4-hydroxy-6-hydroxymethyldihydropteridine diphosphokinase: folK (ECUMN_0139).
(9) From the product of step 7: 6-(Hydroxymethyl)-7,8-dihydropterin => Dihydropteroate. 6-(Hydroxymethyl)-7,8-dihydropterin + 4-Aminobenzoate <=> Dihydropteroate + H2O (R03066, EC 2.5.1.15). Catalysed by dihydropteroate synthase: folP (ECUMN_3657); dihydropteroate synthase type 1: sulI (ECUMN_4820).
(10) From the product of step 8: 6-Hydroxymethyl-7,8-dihydropterin diphosphate => Dihydropteroate. 6-Hydroxymethyl-7,8-dihydropterin diphosphate + 4-Aminobenzoate <=> Diphosphate + Dihydropteroate (R03067, EC 2.5.1.15). Catalysed by dihydropteroate synthase: folP; dihydropteroate synthase type 1: sulI.
(11) Dihydropteroate => Dihydrofolate. ATP + Dihydropteroate + L-Glutamate <=> ADP + Orthophosphate + Dihydrofolate (R02237, EC 6.3.2.12, 6.3.2.17). Catalysed by dihydrofolate synthase / folylpolyglutamate synthase: folC (ECUMN_2655).
(12) Dihydrofolate <=> Tetrahydrofolate. Tetrahydrofolate + NAD+ <=> Dihydrofolate + NADH + H+ (R00936, EC 1.5.1.3). Catalysed by dihydrofolate reductase: folA (ECUMN_0050); dihydromonapterin reductase / dihydrofolate reductase: folM (ECUMN_1894). Alternatively: Tetrahydrofolate + NADP+ <=> Dihydrofolate + NADPH + H+ (R00939, EC 1.5.1.3). Catalysed by dihydrofolate reductase: folA; dihydromonapterin reductase / dihydrofolate reductase: folM.

Reaction sequence 2:
(1) GTP => Formamidopyrimidine nucleoside triphosphate. Reaction R00428 (folE), as in step 1 of reaction sequence 1.
(2) Formamidopyrimidine nucleoside triphosphate => 2,5-Diaminopyrimidine nucleoside triphosphate. Reaction R05046 (folE), as in step 2 of reaction sequence 1.
(3) 2,5-Diaminopyrimidine nucleoside triphosphate => 2,5-Diamino-6-(5'-triphosphoryl-3',4'-trihydroxy-2'-oxopentyl)-amino-4-oxopyrimidine. Reaction R05048 (folE), as in step 3 of reaction sequence 1.
(4) 2,5-Diamino-6-(5'-triphosphoryl-3',4'-trihydroxy-2'-oxopentyl)-amino-4-oxopyrimidine => 7,8-Dihydroneopterin 3'-triphosphate. Reaction R04639 (folE), as in step 4 of reaction sequence 1.
(5) 7,8-Dihydroneopterin 3'-triphosphate => 6-Carboxy-5,6,7,8-tetrahydropterin. 7,8-Dihydroneopterin 3'-triphosphate + H2O <=> 6-Carboxy-5,6,7,8-tetrahydropterin + Acetaldehyde + Triphosphate (R09959, EC 4.1.2.50). Catalysed by 6-pyruvoyltetrahydropterin/6-carboxytetrahydropterin synthase: ygcM (ECUMN_3093).
(6) 6-Carboxy-5,6,7,8-tetrahydropterin => 7-Carboxy-7-carbaguanine. 6-Carboxy-5,6,7,8-tetrahydropterin <=> 7-Carboxy-7-carbaguanine + Ammonia (R10002, EC 4.3.99.3). Catalysed by 7-carboxy-7-deazaguanine synthase: ygcF (ECUMN_3104).
(7) 7-Carboxy-7-carbaguanine => 7-Cyano-7-carbaguanine. 2 ATP + Ammonia + 7-Carboxy-7-carbaguanine <=> 2 AMP + 2 Diphosphate + 7-Cyano-7-carbaguanine (R09978, EC 6.3.4.20). Catalysed by 7-cyano-7-deazaguanine synthase: queC (ECUMN_0484).
(8) 7-Cyano-7-carbaguanine => 7-Aminomethyl-7-carbaguanine. 7-Aminomethyl-7-carbaguanine + 2 NADP+ <=> 7-Cyano-7-carbaguanine + 2 NADPH + 2 H+ (R07605, EC 1.7.1.13). Catalysed by 7-cyano-7-deazaguanine reductase: queF (ECUMN_3123).

Reaction sequence 3:
(1) GTP => (8S)-3',8-Cyclo-7,8-dihydroguanosine 5'-triphosphate. GTP + S-Adenosyl-L-methionine + Reduced acceptor <=> (8S)-3',8-Cyclo-7,8-dihydroguanosine 5'-triphosphate + 5'-Deoxyadenosine + L-Methionine + Acceptor (R09394, EC 4.1.99.22). Catalysed by GTP 3',8-cyclase: moaA (ECUMN_0924).
(2) (8S)-3',8-Cyclo-7,8-dihydroguanosine 5'-triphosphate => Precursor Z. (8S)-3',8-Cyclo-7,8-dihydroguanosine 5'-triphosphate + H2O <=> Precursor Z + Diphosphate (R11372, EC 4.6.1.17). Catalysed by cyclic pyranopterin monophosphate synthase: moaC (ECUMN_0926).
(3) Precursor Z => Molybdopterin. Precursor Z + 2 Thiocarboxy-[sulfur-carrier protein] <=> Molybdopterin + 2 Sulfur-carrier protein (R09395, EC 2.8.1.12). Catalysed by molybdopterin synthase catalytic subunit: moaE (ECUMN_0928).
(4) Molybdopterin => Adenylated molybdopterin. ATP + Molybdopterin <=> Diphosphate + Adenylated molybdopterin (R09726, EC 2.7.7.75). Catalysed by molybdopterin adenylyltransferase: moaB (ECUMN_0925); molybdopterin adenylyltransferase: mogA (ECUMN_0010).
(5) Adenylated molybdopterin => Molybdoenzyme molybdenum cofactor. Adenylated molybdopterin + Molybdate <=> Molybdoenzyme molybdenum cofactor + AMP + H2O (R09735, EC 2.10.1.1). Catalysed by molybdopterin molybdotransferase: moeA (ECUMN_1015).

Further reactions:
  GTP => 2,5-Diamino-6-(5-phospho-D-ribosylamino)pyrimidin-4(3H)-one. GTP + 4 H2O <=> Formate + 2,5-Diamino-6-(5-phospho-D-ribosylamino)pyrimidin-4(3H)-one + 2 Orthophosphate (R00425, EC 3.5.4.25). Catalysed by GTP cyclohydrolase II: ribA (ECUMN_1579).
  7,8-Dihydroneopterin 3'-triphosphate => 6-Pyruvoyltetrahydropterin. 7,8-Dihydroneopterin 3'-triphosphate <=> 6-Pyruvoyltetrahydropterin + Triphosphate (R04286, EC 4.2.3.12). Catalysed by 6-pyruvoyltetrahydropterin/6-carboxytetrahydropterin synthase: ygcM.
  7,8-Dihydroneopterin 3'-triphosphate <=> 7,8-Dihydromonapterin 3'-triphosphate (R11082, EC 5.1.99.7). Catalysed by D-erythro-7,8-dihydroneopterin triphosphate epimerase: folX (ECUMN_2643).
  7,8-Dihydroneopterin => 7,8-Dihydroxanthopterin. 7,8-Dihydroneopterin + Oxygen <=> 7,8-Dihydroxanthopterin + Formate + Glycolaldehyde (R11037, EC 1.13.11.81). Catalysed by 7,8-dihydroneopterin aldolase/epimerase/oxygenase: folB.
  7,8-Dihydroneopterin <=> 7,8-Dihydromonapterin (R11073, EC 5.1.99.8). Catalysed by 7,8-dihydroneopterin aldolase/epimerase/oxygenase: folB.
  7,8-Dihydromonapterin => 5,6,7,8-Tetrahydromonapterin. 5,6,7,8-Tetrahydromonapterin + NADP+ <=> 7,8-Dihydromonapterin + NADPH + H+ (R11019, EC 1.5.1.50). Catalysed by dihydromonapterin reductase / dihydrofolate reductase: folM.
  Dihydrofolate <=> Folate. Dihydrofolate + NAD+ <=> Folate + NADH + H+ (R02235, EC 1.5.1.3). Catalysed by dihydrofolate reductase: folA.
  Folate => Tetrahydrofolate. Tetrahydrofolate + 2 NAD+ <=> Folate + 2 NADH + 2 H+ (R00937, EC 1.5.1.3). Catalysed by dihydrofolate reductase: folA.
  Tetrahydrofolate <=> THF-L-glutamate. ATP + Tetrahydrofolate + L-Glutamate <=> ADP + Orthophosphate + THF-L-glutamate (R00942, EC 6.3.2.17). Catalysed by dihydrofolate synthase / folylpolyglutamate synthase: folC.
  Folate => Tetrahydrofolate. Tetrahydrofolate + 2 NADP+ <=> Folate + 2 NADPH + 2 H+ (R00940, EC 1.5.1.3). Catalysed by dihydrofolate reductase: folA.
  Dihydrofolate <=> Folate. Dihydrofolate + NADP+ <=> Folate + NADPH + H+ (R02236, EC 1.5.1.3). Catalysed by dihydrofolate reductase: folA.
  7,8-Dihydrobiopterin => Tetrahydrobiopterin. Tetrahydrobiopterin + NADP+ <=> 7,8-Dihydrobiopterin + NADPH + H+ (R11765, EC 1.5.1.3). Catalysed by dihydrofolate reductase: folA.
  Molybdoenzyme molybdenum cofactor => Guanylyl molybdenum cofactor. Molybdoenzyme molybdenum cofactor + GTP <=> Guanylyl molybdenum cofactor + Diphosphate (R11581, EC 2.7.7.77). Catalysed by molybdenum cofactor guanylyltransferase: mobA (ECUMN_4381).
  Molybdoenzyme molybdenum cofactor => Cytidylyl molybdenum cofactor. Molybdoenzyme molybdenum cofactor + CTP <=> Cytidylyl molybdenum cofactor + Diphosphate (R11582, EC 2.7.7.76). Catalysed by molybdenum cofactor cytidylyltransferase: ygfJ (ECUMN_3220).
  Chorismate => 4-Amino-4-deoxychorismate. Chorismate + L-Glutamine <=> 4-Amino-4-deoxychorismate + L-Glutamate (R01716, EC 2.6.1.85). Catalysed by para-aminobenzoate synthetase component II: pabA (ECUMN_3823); para-aminobenzoate synthetase component I: pabB (ECUMN_2104).
  4-Amino-4-deoxychorismate => 4-Aminobenzoate. 4-Amino-4-deoxychorismate <=> 4-Aminobenzoate + Pyruvate (R05553, EC 4.1.3.38). Catalysed by 4-amino-4-deoxychorismate lyase: pabC (ECUMN_1273).
  THF-polyglutamate <=> THF-polyglutamate. ATP + THF-polyglutamate(n) + L-Glutamate <=> ADP + Orthophosphate + THF-polyglutamate(n+1) (R04241, EC 6.3.2.17). Catalysed by dihydrofolate synthase / folylpolyglutamate synthase: folC.

Name of this pathway: Folate biosynthesis - Escherichia coli O17:K52:H18 UMN026 (ExPEC)
KEGG pathway eum00790
Class: Metabolism > Metabolism of cofactors and vitamins

Modules complete in this genome:
  Tetrahydrofolate biosynthesis, GTP => THF (M00126)
  Molybdenum cofactor biosynthesis, GTP => molybdenum cofactor (M00880)
  PreQ1 biosynthesis, GTP => 7-Aminomethyl-7-deazaguanine (M00988)
